One subsystem of AGORA 1.03 Clostridium hathewayi 12489931, a genome-scale metabolic model of Clostridium hathewayi 12489931: 19 reactions and 27 genes.

reaction | equation | compartment | EC | gene rule | PMID
Methyltransferase | 5 Methyltetrahydropteroyltri L glutamate + S-Adenosyl-L-homocysteine + H+ ⇌ S-Adenosyl-L-methionine + Tetrahydropteroyltri L glutamate | cytosol | - | g.32467.CDS.1084 | -
Adenosylhomocysteinase | S-Adenosyl-L-homocysteine + H2O ⇌ Adenosine + L-homocysteine | cytosol | - | ((g.32467.CDS.509)) or ((g.32467.CDS.3326 or g.32467.CDS.4017 or g.32467.CDS.2102)) | -
O-Acetyl-L-homoserine acetate-lyase | O-Acetyl-L-homoserine + Reduced thioredoxin + thiosulfate(2-) ⇌ acetate + H+ + L-homocysteine + Sulfite + Oxidized thioredoxin | cytosol | - | 999412.4.peg.260 or 999412.4.peg.5675 or 999412.4.peg.6229 | -
cysteine synthase (Thiosulfate) | O-Acetyl-L-serine + Reduced thioredoxin + thiosulfate(2-) ⇌ acetate + L-cysteine + H+ + Sulfite + Oxidized thioredoxin | cytosol | - | 999412.4.peg.4182 | -
5-MethyltetrahydrofolateL-homocysteine S-methyltransferase | 5-Methyltetrahydrofolate + L-homocysteine ⇌ H+ + L-methionine + 5,6,7,8-Tetrahydrofolate | cytosol | - | 999412.4.peg.3807 | -
Methionine Adenosyltransferase | ATP + H2O + L-methionine → S-Adenosyl-L-methionine + phosphate + Diphosphate | cytosol | 2.5.1.6 | g.32467.CDS.5542 | -
5 methyltetrahydropteroyltriglutamate homocysteine S methyltransferase | 5 Methyltetrahydropteroyltri L glutamate + L-homocysteine → L-methionine + Tetrahydropteroyltri L glutamate | cytosol | - | 999412.4.peg.1685 or 999412.4.peg.3806 | -
S-adenosylhomocysteine nucleosidase reversible | S-Adenosyl-L-homocysteine + H2O ⇌ Adenine + S-Ribosyl-L-homocysteine | cytosol | 3.2.2.9 | (g.32467.CDS.6105) and (g.32467.CDS.6105) | -
S-ribosylhomocysteine cleavage enzyme | S-Ribosyl-L-homocysteine → 4,5-dihydroxy-2,3-pentanedione + L-homocysteine | cytosol | 4.4.1.21 | g.32467.CDS.5000 | -
cystathionine b-lyase | L-cystathionine + H2O → L-homocysteine + Ammonium + pyruvate | cytosol | 4.4.1.8 | 999412.4.peg.5086 | -
homoserine O-trans-acetylase | Acetyl-CoA + L-homoserine ⇌ O-Acetyl-L-homoserine + CoA | cytosol | 2.3.1.31 | g.32467.CDS.1135 | -
O-acetylhomoserine (thiol)-lyase | O-Acetyl-L-homoserine + Hydrogen sulfide → acetate + H+ + L-homocysteine | cytosol | 2.5.1.49 | 999412.4.peg.260 or 999412.4.peg.5675 or 999412.4.peg.6229 | -
homoserine O-succinyltransferase | L-homoserine + Succinyl-CoA → CoA + O-Succinyl-L-homoserine | cytosol | 2.3.1.46 | 999412.4.peg.1586 | -
O-succinylhomoserine lyase (H2S), irreversible | Hydrogen sulfide + O-Succinyl-L-homoserine → H+ + L-homocysteine + Succinate | cytosol | 2.5.1.-, 2.5.1.48 | g.32467.CDS.13 or g.32467.CDS.5308 or g.32467.CDS.6153 | -
3-Mercaptolactate:NAD+ Oxidoreductase | 3-Mercaptolactate + NAD+ ⇌ H+ + 3-mercaptopyruvate + NADH | cytosol | - | g.32467.CDS.3053 or g.32467.CDS.6192 | -
3-Mercaptopyruvate Sulfurtransferase | hydrogen cyanide + 3-mercaptopyruvate → H+ + pyruvate + thiocyanate | cytosol | 2.8.1.2 | g.32467.CDS.4121 | -
Serine acetyltransferase (EC 2.3.1.30) | Acetyl-CoA + L-serine → O-Acetyl-L-serine + CoA | cytosol | - | 999412.4.peg.2166 | -
cysteine synthase | O-Acetyl-L-serine + Hydrogen sulfide → acetate + L-cysteine + H+ | cytosol | 2.5.1.47, 2.5.1.65 | 999412.4.peg.4182 | -
L-Serine Ammonia-Lyase Ec:4.3.1.17 | L-serine → Ammonium + pyruvate | cytosol | - | (g.32467.CDS.5714) and (g.32467.CDS.5601) | -

Subsystem: Methionine and cysteine metabolism